ModelinRefCondition_acg5sa_c (bgoli/cbmpy-dev): genome-scale metabolic model of an organism or community that the file does not name
File ModelinRefCondition_acg5sa_c.xml in the GitHub repository bgoli/cbmpy-dev.
Model "FAMESynFBAModel_5a03c09ddb57799ed03435916b9114e0" (cbmpy_fbc_model) generated with CBMPy (0.7.3.346) on Sat, 15 Oct 2016 23:05:49.

The model has 905 reactions, 817 metabolites and 0 genes. Metabolites by compartment: cytosol 696, periplasm 59, extracellular space 52, thylakoid lumen 10.
The model file names no subsystems; reactions are grouped by the subsystem or pathway that their identifiers have in BiGG, VMH, KEGG or MetaCyc, so a group may be only a fragment of its pathway.

Subsystems (reactions, genes):
- Cell Envelope Biosynthesis: 70, 0
- Cofactor and Prosthetic Group Biosynthesis: 67, 0
- Exchange and demand reactions: 61, 0
- Reactions with no subsystem: 47, 0
- Transport, Outer Membrane Porin: 44, 0
- Nucleotide Salvage Pathway: 40, 0
- Transport: 35, 0
- Arginine and proline metabolism: 34, 0
- Fatty acid biosynthesis: 30, 0
- Glycerophospholipid metabolism: 24, 0
- Transport, Inner Membrane: 23, 0
- Galactolipids metabolism: 23, 0
- Glycolysis / Gluconeogenesis: 22, 0
- Alternate Carbon Metabolism: 19, 0
- Tyrosine, Tryptophan, and Phenylalanine Metabolism: 19, 0
- tRNA charging: 19, 0
- Porphyrin and chlorophyll metabolism: 19, 0
- Purine and Pyrimidine Biosynthesis: 17, 0
- Oxidative Phosphorylation: 16, 0
- Valine, leucine, and isoleucine metabolism: 14, 0
- Carotenoid biosynthesis: 13, 0
- Pentose phosphate pathway: 12, 0
- Folate Metabolism: 12, 0
- Photosynthesis: 11, 0
- Inorganic Ion Transport and Metabolism: 11, 0
- Sulfolipid Biosynthesis: 10, 0
- Histidine metabolism: 10, 0
- Threonine and Lysine Metabolism: 10, 0
- Citric Acid Cycle: 7, 0
- Ubiquinone and other pterpenoids biosynthesis: 7, 0
- Alanine and Aspartate Metabolism: 6, 0
- Cysteine Metabolism: 6, 0
- Glutamate metabolism: 6, 0
- Lipopolysaccharide Biosynthesis / Recycling: 5, 0
- Pyruvate metabolism: 5, 0
- Glyoxylate and dicarboxylate metabolism: 5, 0
- Nitrogen metabolism: 5, 0
- Methionine Metabolism: 5, 0
- Vitamins and Cofactor Biosynthesis: 4, 0
- Riboflavin metabolism: 3, 0
- Starch and sucrose metabolism: 3, 0
- Fructose and mannose metabolism: 3, 0
- Terpenoid backbone biosynthesis: 3, 0
- Methylglyoxal Metabolism: 3, 0
- Anaplerotic Reactions: 3, 0
- Membrane Lipid Metabolism: 3, 0
- Peptidoglycan biosynthesis: 2, 0
- Vitamin B6 metabolism: 2, 0
- Butanoate metabolism: 2, 0
- Glyoxylate Metabolism: 2, 0
- Cofactor biosynthesis: Vitamin B12: 2, 0
- Heme Degradation: 2, 0
- PHB byosynthesis: 2, 0
- Nucleotides: 2, 0
- cyanophycin metabolism: 2, 0
- Central Metabolism: 2, 0
- Steroid biosynthesis: 2, 0
- Purine metabolism: 2, 0
- NAD Metabolism: 2, 0
- Pyrimidine metabolism: 2, 0
- Gluconeogenesis: 2, 0
- Glycine, serine, alanine, and threonine metabolism: 2, 0
- Polyprenyl Metabolism: 2, 0
- Glycogen and sucrose metabolism: 2, 0
- Tyrosine metabolism: 2, 0
- Folate biosynthesis: 2, 0
- Galactose metabolism: 2, 0
- Glutathione metabolism: 2, 0
- Glycine and Serine Metabolism: 2, 0
- Purine synthesis: 2, 0
- Transport: Thylakoid Membrane: 2, 0
- Nucleotide Metabolism: 1, 0
- Tetrahydrobiopterin: 1, 0
- ROS Detoxification: 1, 0
- Respiration: 1, 0
- Carbon fixation: 1, 0
- TCA cycle: 1, 0
- Amino Acid Metabolism: 1, 0
- Sulfur Cysteine and methionine metabolism: 1, 0
- Sterol Metabolism: 1, 0
- beta-Alanine metabolism: 1, 0
- Pyridoxine Metabolism: 1, 0
- Hydrogen production: 1, 0
- Phenylalanine metabolism: 1, 0
- Transport, Outer Membrane: 1, 0
- Cholesterol metabolism: 1, 0
- Thiamin Biosynthesis: 1, 0
- Thiamine metabolism: 1, 0
- CoA Biosynthesis: 1, 0
- Transport, extracellular: 1, 0
- Urea cycle/amino group metabolism: 1, 0
- Calvin cycle/Pentose phosphate pathway: 1, 0
- Biomass and maintenance functions: 1, 0
- IMP Biosynthesis: 1, 0
- Transport, ABC system: 1, 0
- Vitamin B12 metabolism: 1, 0
- COA SYNTHESIS: 1, 0
- Tryptophan metabolism: 1, 0
- Peptidoglycan Metabolism: 1, 0
- Cofactor and Prosthetic Group Biosynthesis, Porphyrin and Chlorophyll Metabolism: 1, 0
- Heme synthesis: 1, 0
- Inositol phosphate metabolism: 1, 0
- Terpenoid Biosynthesis: 1, 0
- Phenylalanine, tyrosine and tryptophan biosynthesis: 1, 0
- Glycerolipid metabolism: 1, 0
- Phylloquinone biosynthesis: 1, 0
- Glycine, serine and threonine metabolism: 1, 0
- Methionine and cysteine metabolism: 1, 0
- UREA CYCLE: 1, 0
- Photorespiration/Glyoxylate Degredation: 1, 0
- Aminosugar metabolism: 1, 0
- Carbohydrate Metabolism: 1, 0

Biomass reaction BiomassLipid: 0.13211 Digalactosyl-diacylglycerol(n-C16) + 0.009757 Digalactosyl-diacylglycerol(n-C16_1) + 0.00226 Digalactosyl-diacylglycerol(n-C18_0) + 0.002953 Digalactosyl-diacylglycerol(n-C18_1) + 0.002953 Digalactosyl-diacylglycerol(n-C18_1) + 0.033727 Digalactosyl-diacylglycerol(n-C18_2) + 0.073361 Digalactosyl-diacylglycerol(n-C18_3) + 0.000963 Digalactosyl-diacylglycerol(n-C18_3) + 0.00398 Digalactosyl-diacylglycerol(n-C18_4) + 0.192938 1,2-Diacyl-3-beta-D-galactosyl-sn-glycerol (n-C16) + 0.01123 1,2-Diacyl-3-beta-D-galactosyl-sn-glycerol (n-C16_1) + 0.000497 1,2-Diacyl-3-beta-D-galactosyl-sn-glycerol (n-C18_0) + 0.004602 1,2-Diacyl-3-beta-D-galactosyl-sn-glycerol (n-C18_1) + 0.004602 1,2-Diacyl-3-beta-D-galactosyl-sn-glycerol (n-C18_1) + 0.061434 1,2-Diacyl-3-beta-D-galactosyl-sn-glycerol (n-C18_2) + 0.091587 1,2-Diacyl-3-beta-D-galactosyl-sn-glycerol (n-C18_3) + 0.00046 1,2-Diacyl-3-beta-D-galactosyl-sn-glycerol (n-C18_3) + 0.002761 1,2-Diacyl-3-beta-D-galactosyl-sn-glycerol (n-C18_4) + 0.05087 Phosphatidylglycerol (dihexadecanoyl, n-C16_0) + 0.000867 Phosphatidylglycerol (dihexadec-9-enoyl, n-C16_1) + 0.001744 Phosphatidylglycerol (dioctadecanoyl, n-C18_0) + 0.003246 Phosphatidylglycerol (dioctadec-9-enoyl, n-C18_1) + 0.003246 Phosphatidylglycerol (dioctadec-enoyl, n-C18_1) + 0.032967 Phosphatidylglycerol (dioctadec-9-12-dienoyl, n-C18_2) + 6e-06 Phosphatidylglycerol (dioctadec-6-9-12-trienoyl, n-C18_3) + 0.008236 Phosphatidylglycerol (dioctadec-9-12-15-trienoyl, n-C18_3) + 6e-06 Phosphatidylglycerol (dioctadec-6-9-12-15-tetraenoyl, n-C18_4) + 0.151958 Sulfoquinovosyldiacylglycerol (n-C16_0) + 0.017555 Sulfoquinovosyldiacylglycerol (n-C16_1) + 0.003336 Sulfoquinovosyldiacylglycerol (n-C18_0) + 0.01952 Sulfoquinovosyldiacylglycerol (n-C18_1) + 0.01952 Sulfoquinovosyldiacylglycerol (n-C18_1) + 0.051887 Sulfoquinovosyldiacylglycerol (n-C18_2) + 0.001606 Sulfoquinovosyldiacylglycerol (n-C18_3) + 0.002224 Sulfoquinovosyldiacylglycerol (n-C18_3) + 6e-06 Sulfoquinovosyldiacylglycerol (n-C18_4) => Biomass Lipid

Biomass reaction BiomassProtein: 0.0849442 L-Alanine + 0.050423 L-Arginine + 0.0405602 L-Asparagine + 0.050323 L-Aspartate + 0.00996374 L-Cysteine + 0.0556556 L-Glutamine + 0.0605881 L-Glutamate + 0.0738726 Glycine + 0.018619 L-Histidine + 0.0628011 L-Isoleucine + 0.114131 L-Leucine + 0.0418688 L-Lysine + 0.0196255 L-Methionine + 0.040158 L-Phenylalanine + 0.0513274 L-Proline + 0.0580707 L-Serine + 0.0549512 L-Threonine + 0.0154991 L-Tryptophan + 0.0291865 L-Tyrosine + 0.0674315 L-Valine + 4.32 ATP + 4.32 H2O => 4.32 ADP + 4.32 Phosphate + 4.32 H+ + Biomass Protein